Cardiolipin Biosynthesis CL(i-12:0/i-14:0/18:2(9Z,11Z)/a-15:0)[rac] (SMP0560381)

Organism: Bos taurus
Category: Metabolite Pathway / Metabolic
Propagated by homology from SMP0390011

Description
Cardiolipin (CL) is an important component of the inner mitochondrial membrane where it constitutes about 20% of the total lipid composition. It is essential for the optimal function of numerous enzymes that are involved in mitochondrial energy metabolism (Wikipedia). Cardiolipin biosynthesis occurs mainly in the mitochondria, but there also exists an alternative synthesis route for CDP-diacylglycerol that takes place in the endoplasmic reticulum. This second route may supplement this pathway. All membrane-localized enzymes are coloured dark green in the image. First, dihydroxyacetone phosphate (or glycerone phosphate) from glycolysis is used by the cytosolic enzyme glycerol-3-phosphate dehydrogenase [NAD(+)] to synthesize sn-glycerol 3-phosphate. Second, the mitochondrial outer membrane enzyme glycerol-3-phosphate acyltransferase esterifies an acyl-group to the sn-1 position of sn-glycerol 3-phosphate to form 1-acyl-sn-glycerol 3-phosphate (lysophosphatidic acid or LPA). Third, the enzyme 1-acyl-sn-glycerol-3-phosphate acyltransferase converts LPA into phosphatidic acid (PA or 1,2-diacyl-sn-glycerol 3-phosphate) by esterifying an acyl-group to the sn-2 position of the glycerol backbone. PA is then transferred to the inner mitochondrial membrane to continue cardiolipin synthesis. Fourth, magnesium-dependent phosphatidate cytidylyltransferase catalyzes the conversion of PA into CDP-diacylglycerol. Fifth, CDP-diacylglycerol--glycerol-3-phosphate 3-phosphatidyltransferase synthesizes phosphatidylglycerophosphate (PGP). Sixth, phosphatidylglycerophosphatase and protein-tyrosine phosphatase dephosphorylates PGP to form phosphatidylglycerol (PG). Last, cardiolipin synthase catalyzes the synthesis of cardiolipin by transferring a phosphatidyl group from a second CDP-diacylglycerol to PG. It requires a divalent metal cation cofactor.

Reactions among these elements
1. Dihydroxyacetone phosphate + NADH => Glycerol 3-phosphate + NAD; catalyst: Glycerol-3-phosphate dehydrogenase [NAD(+)], cytoplasmic (GPD1)
2. Isododecanoyl-CoA + Glycerol 3-phosphate => Coenzyme A + LysoPA(i-12:0/0:0); catalyst: Glycerol-3-phosphate acyltransferase
3. LysoPA(i-12:0/0:0) + Isotetradecanoyl-CoA => PA(i-12:0/i-14:0) + Coenzyme A; catalyst: 1-Acyl-sn-glycerol-3-phosphate acyltransferase epsilon
4. Cytidine triphosphate + PA(i-12:0/i-14:0) => Pyrophosphate + CDP-DG(i-12:0/i-14:0); catalyst: Phosphatidate cytidylyltransferase 2
5. CDP-DG(i-12:0/i-14:0) + Glycerol 3-phosphate => PGP(i-12:0/i-14:0) + Cytidine monophosphate; catalyst: CDP-diacylglycerol--glycerol-3-phosphate 3-phosphatidyltransferase, mitochondrial

Proteins
Glycerol-3-phosphate dehydrogenase [NAD(+)], cytoplasmic (GPD1, Q5EA88); Glycerol-3-phosphate dehydrogenase [NAD(+)], cytoplasmic (GPD1, Q2HJE6); Phosphatidate cytidylyltransferase 2 (CDS2, A0JNC1); CDP-diacylglycerol--glycerol-3-phosphate 3-phosphatidyltransferase, mitochondrial (PGS1, Q2KJ28); Glycerol-3-phosphate acyltransferase; 1-Acyl-sn-glycerol-3-phosphate acyltransferase epsilon; Phosphatidylglycerophosphatase and protein-tyrosine phosphatase 1; Cardiolipin synthase

Genes in the diagram
GPAM, AGPAT4, PTPMT1, CRLS1

Metabolites
CDP-DG(18:2(9Z,11Z)/a-15:0); CDP-DG(i-12:0/i-14:0); Coenzyme A; Cytidine monophosphate; Cytidine triphosphate; Dihydroxyacetone phosphate; Glycerol 3-phosphate; Hydrogen Ion; Isododecanoyl-CoA; Isotetradecanoyl-CoA; LysoPA(i-12:0/0:0); NAD; NADH; PA(i-12:0/i-14:0); PG(16:0/16:0); PGP(i-12:0/i-14:0); Phosphate; Pyrophosphate; Water

References
PMID 16305752, PMID 16276094, PMID 19393038